Fatty Acid Metabolism in Acaricomes phytoseiuli DSM 14247
Subsystem of EMBL GEMs Acaricomes phytoseiuli DSM 14247, a genome-scale metabolic model of Acaricomes phytoseiuli DSM 14247. It holds 3 reactions and 1 gene.
The model file names no subsystems; reactions are grouped by the subsystem or pathway that their identifiers have in BiGG, VMH, KEGG or MetaCyc, so a group may be only a fragment of its pathway.

1. Fatty acid oxidation (n-C16:0) (FAO2)
   ATP + 8 CoA + 7 FAD + 7 H2O + Hexadecanoate (n-C16:0) + 7 NAD+ => 8 Acetyl-CoA + AMP + 7 FADH2 + 7 H+ + 7 NADH + Diphosphate  (cytosol)

2. Fatty acid oxidation (octadecanoate) (FAO3)
   ATP + 9 CoA + 8 FAD + 8 H2O + 8 NAD+ + Octadecanoate (n-C18:0) => 9 Acetyl-CoA + AMP + 8 FADH2 + 8 H+ + 8 NADH + Diphosphate  (cytosol)

3. Fatty acid synthase  n C140 (FAS140), EC 2.3.1.85
   Dodecanoate (n-C12:0) + 3 H+ + Malonyl-CoA + 2 NADPH => CO2 + CoA + H2O + 2 NADP+ + Tetradecanoate (n-C14:0)  (cytosol)
   Genes: WP_018133864.1